# Pentose and glucuronate interconversions - Burkholderiales bacterium GJ-E10
KEGG pathway bbag00040
Organism: Burkholderiales bacterium GJ-E10 (Prokaryotes > Bacteria > Betaproteobacteria > unclassified Burkholderiales)
Genes are placed on KEGG's reference pathway by orthology. The organism may not use every step.
Only part of this genome's gene assignments is listed here.
Class: Metabolism > Carbohydrate metabolism

## Reactions
- UDP-glucose <=> UDP-glucuronate. UDP-glucose + H2O + 2 NAD+ <=> UDP-glucuronate + 2 NADH + 2 H+ (R00286, EC 1.1.1.22). Catalysed by UDPglucose 6-dehydrogenase: E1O_07970, E1O_24600.
- D-Glucose 1-phosphate => UDP-glucose. UTP + D-Glucose 1-phosphate <=> Diphosphate + UDP-glucose (R00289, EC 2.7.7.9). Catalysed by UTP--glucose-1-phosphate uridylyltransferase: E1O_07790.
- D-Ribulose 5-phosphate <=> D-Xylulose 5-phosphate (R01529, EC 5.1.3.1). Catalysed by ribulose-phosphate 3-epimerase: E1O_03210.
- D-Ribulose <=> D-Ribulose 5-phosphate. ATP + D-Ribulose <=> ADP + D-Ribulose 5-phosphate (R01526, EC 2.7.1.47). Catalysed by D-ribulokinase: E1O_05910.
